GCA_040096145.1 (dienerlab/2026_strain_course): L-lysine biosynthesis II
Organism: an organism or community that the file does not name
8 reactions and 10 genes.

1. ATP:L-aspartate 4-phosphotransferase, EC 2.7.2.4
   ATP + L-Aspartate <-> ADP + 4-Phospho-L-aspartate  (cytosol)
   Genes: JBBMFH010000011_1_17 or JBBMFH010000019_1_18 or JBBMFH010000030_1_42

2. L-Aspartate-4-semialdehyde:NADP+ oxidoreductase (phosphorylating), EC 1.2.1.11
   Phosphate + NADP + L-Aspartate4-semialdehyde <-> H+ + NADPH + 4-Phospho-L-aspartate  (cytosol)
   Genes: JBBMFH010000001_1_363 or JBBMFH010000014_1_109

3. L-Aspartate-4-semialdehyde hydro-lyase (adding pyruvate and cyclizing), EC 4.3.3.7
   Pyruvate + L-Aspartate4-semialdehyde -> H2O + H+ + (2S,4S)-4-Hydroxy-2,3,4,5-tetrahydrodipicolinate  (cytosol)
   Genes: JBBMFH010000025_1_55

4. 2,3,4,5-Tetrahydrodipicolinate:NAD+ oxidoreductase, EC 1.17.1.8
   H+ + NADH + (2S,4S)-4-Hydroxy-2,3,4,5-tetrahydrodipicolinate -> H2O + NAD + tetrahydrodipicolinate  (cytosol)
   Genes: JBBMFH010000011_1_37

5. 2,3,4,5-Tetrahydrodipicolinate:NADP+ oxidoreductase, EC 1.17.1.8
   H+ + NADPH + (2S,4S)-4-Hydroxy-2,3,4,5-tetrahydrodipicolinate -> H2O + NADP + tetrahydrodipicolinate  (cytosol)
   Genes: JBBMFH010000011_1_37

6. N6-Acetyl-LL-2,6-diaminoheptanedioate amidohydrolase, EC 3.5.1.47
   H2O + N-acetyl-LL-2,6-diaminopimelate -> Acetate + LL-2,6-Diaminopimelate  (cytosol)
   Genes: JBBMFH010000017_1_17

7. LL-2,6-Diaminoheptanedioate 2-epimerase, EC 5.1.1.7
   LL-2,6-Diaminopimelate <-> meso-2,6-Diaminopimelate  (cytosol)
   Genes: JBBMFH010000018_1_53

8. meso-2,6-diaminoheptanedioate carboxy-lyase (L-lysine-forming), EC 4.1.1.20
   H+ + meso-2,6-Diaminopimelate -> CO2 + L-Lysine  (cytosol)
   Genes: JBBMFH010000003_1_9